One subsystem of AGORA2 Clostridioides difficile ATCC 9689, a genome-scale metabolic model of Clostridioides difficile ATCC 9689, version 2.01: 29 reactions and 22 genes.

1. Cobinamide adenyltransferase, EC 2.5.1.17
   ATP + Cobinamide + H+ ⇌ Adenosyl cobinamide + triphosphate(5-)  (cytosol)

2. Adenosyl cobinamide kinase, EC 2.7.1.156
   Adenosyl cobinamide + ATP → Adenosyl cobinamide phosphate + ADP + H+  (cytosol)
   Genes: M018_RS0112100

3. Adenosyl cobinamide phosphate guanyltransferase, EC 2.7.1.156
   Adenosyl cobinamide phosphate + GTP + H+ → Adenosine-GDP-cobinamide + Diphosphate  (cytosol)
   Genes: 1121308.3.1436_35.peg or 1121308.3.1437_35.peg

4. Adenosylcobalamin 5-phosphate synthase, EC 3.1.3.73
   Adenosine-GDP-cobinamide + N1-(alpha-D-ribosyl)-5,6-dimethylbenzimidazole → Adenosylcobalamin + GMP + H+  (cytosol)
   Genes: 1121308.3.1438_37.peg

5. Adenosyl cobinamide kinase (GTP), EC 2.7.1.156
   Adenosyl cobinamide + GTP → Adenosyl cobinamide phosphate + GDP + H+  (cytosol)
   Genes: M018_RS0112100

6. precorrin-3B C17-methyltransferase, EC 2.1.1.131
   S-Adenosyl-L-methionine + cobalt-precorrin 3 → S-Adenosyl-L-homocysteine + cobalt-precorrin 4  (cytosol)
   Genes: 1121308.3.1450_9.peg or 1121308.3.1451_9.peg

7. S adenosyl L methionine precorrin 1 C methyltransferase
   S-Adenosyl-L-methionine + Precorrin 1 ⇌ S-Adenosyl-L-homocysteine + dihydrosirohydrochlorin  (cytosol)
   Genes: M018_RS0112010

8. S adenosyl L methionine uroporphyrinogen III C methyltransferase
   S-Adenosyl-L-methionine + Uroporphyrinogen III ⇌ S-Adenosyl-L-homocysteine + H+ + Precorrin 1  (cytosol)
   Genes: M018_RS0112010

9. sirohydrochlorin dehydrogenase (NAD), EC 1.3.1.76, 2.1.1.107
   dihydrosirohydrochlorin + NAD+ → H+ + NADH + sirohydrochlorin  (cytosol)
   Genes: 1121308.3.1455_2.peg or 1121308.3.1457_1.peg

10. sirohydrochlorin cobaltochelatase, irreversible, EC 4.99.1.3
   Co2+ + sirohydrochlorin → cobalt-precorrin 2 + H+  (cytosol)
   Genes: 1121308.3.1453_3.peg

11. sirohydrochlorin ferrochelatase, EC 2.1.1.107, 1.3.1.76, 4.99.1.4
   Fe2+ + sirohydrochlorin → 3 H+ + Siroheme  (cytosol)

12. Precorrin-5 C1-methyltransferase, step 2
   S-Adenosyl-L-methionine + Cobalt-precorrin-5b → S-Adenosyl-L-homocysteine + cobalt-precorrin 6  (cytosol)
   Genes: 1121308.3.1446_13.peg

13. precorrin-6A reductase, EC 1.3.1.54
   cobalt-precorrin 6 + H+ + NADPH → cobalt-dihydro-precorrin 6 + NADP+  (cytosol)
   Genes: 1121308.3.1452_15.peg

14. precorrin-6Y C5,15-methyltransferase (decarboxylating), EC 2.1.1.132
   2 S-Adenosyl-L-methionine + cobalt-dihydro-precorrin 6 → 2 S-Adenosyl-L-homocysteine + CO2 + cobalt-precorrin 8 + H+  (cytosol)
   Genes: 1121308.3.1447_21.peg

15. precorrin-8X methylmutase, EC 5.4.1.2
   cobalt-precorrin 8 ⇌ Cobyrinate  (cytosol)
   Genes: 1121308.3.1445_24.peg

16. Cob(II)yrinate a,c-diamide synthase (glutamine-hydrolysing), EC 6.3.1.-
   2 ATP + Cobyrinate + 2 L-glutamine + H2O → 2 ADP + Cob(II)yrinate a,c diamide + 2 L-glutamate + H+ + Diphosphate  (cytosol)
   Genes: 1121308.3.1441_27.peg

17. Oxygen Independent coproporphyrinogen-III oxidase, EC 1.3.99.22
   2 S-Adenosyl-L-methionine + Coproporphyrinogen III → 2 CO2 + 2 5-Deoxyadenosine + 2 L-methionine + Protoporphyrinogen IX  (cytosol)

18. protoporphyrinogen oxidase (anaerobic), EC 1.3.3.4
   3 Fumarate + Protoporphyrinogen IX → Protoporphyrin + 3 Succinate  (cytosol)

19. cob(I)yrinic acid a,c-diamide adenosyltransferase, EC 2.5.1.17
   ATP + Cob(I)yrinate a,c diamide + H+ → Adenosyl cobyrinate diamide + triphosphate(5-)  (cytosol)
   Genes: 1121308.3.3313_31.peg

20. adenosylcobyric acid synthase (glutamine-hydrolysing), EC 6.3.5.10
   Adenosyl cobyrinate diamide + 4 ATP + 4 L-glutamine + 4 H2O → adenosyl-cobyric acid + 4 ADP + 4 L-glutamate + 4 H+ + 4 phosphate  (cytosol)
   Genes: 1121308.3.1440.peg

21. adenosylcobinamide-phosphate synthase, EC 6.3.1.10
   adenosyl-cobyric acid + D-1-Aminopropan-2-ol O-phosphate + ATP → Adenosyl cobinamide phosphate + ADP + H+ + phosphate  (cytosol)
   Genes: 1121308.3.1442_33.peg

22. precorrin-3B C17-methyltransferase, EC 2.1.1.131
   S-Adenosyl-L-methionine + Precorrin 3B → S-Adenosyl-L-homocysteine + 3 H+ + Precorrin 4  (cytosol)
   Genes: 1121308.3.1450_9.peg or 1121308.3.1451_9.peg

23. precorrin-4 C11-methyltransferase, EC 2.1.1.133
   S-Adenosyl-L-methionine + Precorrin 4 → S-Adenosyl-L-homocysteine + H+ + Precorrin 5  (cytosol)
   Genes: 1121308.3.1449.peg

24. precorrin-6A reductase, EC 1.3.1.54
   H+ + NADPH + Precorrin 6A → NADP+ + Precorrin 6B  (cytosol)
   Genes: 1121308.3.1452_15.peg

25. precorrin-6Y C5,15-methyltransferase (decarboxylating), EC 2.1.1.132
   2 S-Adenosyl-L-methionine + Precorrin 6B → 2 S-Adenosyl-L-homocysteine + CO2 + 2 H+ + Precorrin 8  (cytosol)
   Genes: 1121308.3.1448_17.peg

26. precorrin-8X methylmutase, EC 5.4.1.2
   H+ + Precorrin 8 → Hydrogenobyrinate  (cytosol)
   Genes: 1121308.3.1445_24.peg

27. Hydrogenobyrinate  <=> Hydrogenobyrinate a,c diamide, EC 6.3.5.9, 6.3.5.11
   2 ATP + 2 L-glutamine + H2O + Hydrogenobyrinate → 2 ADP + 2 L-glutamate + H+ + Hydrogenobyrinate a,c diamide + Diphosphate  (cytosol)
   Genes: 1121308.3.1441_27.peg

28. alpha-ribazole 5-phosphate phosphatase, EC 3.1.3.-
   N1-(5-Phospho-alpha-D-ribosyl)-5,6-dimethylbenzimidazole + H2O → phosphate + N1-(alpha-D-ribosyl)-5,6-dimethylbenzimidazole  (cytosol)
   Genes: M018_RS0112090

29. threonine-phosphate decarboxylase, EC 4.1.1.81
   H+ + L-Threonine O-3-phosphate → D-1-Aminopropan-2-ol O-phosphate + CO2  (cytosol)
   Genes: 1121308.3.1443.peg

Subsystem: Vitamin B12 metabolism